Lreu_se (Lactobacillus_reuteri_MM41A_GEM): Primary bile acid biosynthesis
Organism: Limosilactobacillus reuteri
6 reactions and 3 genes.
The model file names no subsystems; reactions are grouped by the subsystem or pathway that their identifiers have in BiGG, VMH, KEGG or MetaCyc, so a group may be only a fragment of its pathway.

1. chenodeoxycholoyltaurine amidohydrolase, EC 3.5.1.24, 3.5.1.74
   H2O + Taurochenodeoxycholate <-> Taurine + Chenodiol  (cytosol_0)
   Genes: MBLCLPDI_01968 or MBLCLPDI_01600

2. Taurocholate amidohydrolase, EC 3.5.1.24
   H2O + Taurocholate <-> Taurine + Cholate  (cytosol_0)
   Genes: MBLCLPDI_01600 or MBLCLPDI_01968

3. Glycocholate amidohydrolase, EC 3.5.1.24
   H2O + Glycocholate <-> Glycine + Cholate  (cytosol_0)
   Genes: MBLCLPDI_01600 or MBLCLPDI_01968

4. Glycochenodeoxycholate amidohydrolase, EC 3.5.1.24
   H2O + Glycochenodeoxycholate <-> Glycine + Chenodiol  (cytosol_0)
   Genes: MBLCLPDI_01600 or MBLCLPDI_01968

5. 3alpha 7alpha 12alpha 24 tetrahydroxy 5beta cholestanoyl CoA NAD plus oxidoreductase, EC 1.1.1.35
   NAD + 3alpha,7alpha,12alpha,24-Tetrahydroxy-5beta-cholestanoyl-CoA <-> NADH + H+ + 3alpha,7alpha,12alpha-Trihydroxy-5beta-24-oxocholestanoyl-CoA  (cytosol_0)
   Genes: MBLCLPDI_00109

6. 3alpha 7alpha 24 trihydroxy 5beta cholestanoyl CoA NAD plus oxidoreductase, EC 1.1.1.35
   NAD + 3alpha,7alpha,24-Trihydroxy-5beta-cholestanoyl-CoA <-> NADH + H+ + 3alpha,7alpha-Dihydroxy-5beta-24-oxocholestanoyl-CoA  (cytosol_0)
   Genes: MBLCLPDI_00109